Path2Models BMID000000141700: Tyrosine metabolism
Organism: Lactobacillus amylovorus (strain GRL 1112)
8 reactions and 7 genes.
The model assigns no subsystems; reactions are grouped by the KEGG pathway of their KEGG reaction, so a group may be only a fragment of its pathway. Arrows are two-way because the pipeline did not curate directions.

reaction | equation | compartment | EC | gene rule | PMID
MNXR4910_i: Succinate-semialdehyde:NADP+ oxidoreductase | 2 H(+) + succinate(2-) + NADPH <-> 4-oxobutanoate + H2O + NADP(+) | intracellular | 1.2.1.16, 1.2.1.79 | LA2_09185 | -
MNXR4909_i: Succinate-semialdehyde:NAD+ oxidoreductase | 2 H(+) + NADH(2-) + succinate(2-) <-> 4-oxobutanoate + H2O + NAD(+) | intracellular | 1.2.1.16, 1.2.1.24 | LA2_09185 | -
MNXR111_i: 3,4-dihydroxyphenylethyleneglycol:NAD+ oxidoreductase | 3,4-dihydroxyphenylethyleneglycol + NAD(+) <-> H(+) + NADH(2-) + 3,4-dihydroxymandelaldehyde | intracellular | 1.1.1.1 | LA2_02445 or MetaCyc_GI0Z_517_MONOMER or MetaCyc_GI0Z_621_MONOMER or MetaCyc_GI0Z_2091_MONOMER | -
MNXR117_i: 3,4-Dihydroxymandelaldehyde:NAD+ oxidoreductase | H(+) + H(+) + NADH(2-) + 3,4-dihydroxymandelate <-> 3,4-dihydroxymandelaldehyde + H2O + NAD(+) | intracellular | 1.2.1.3, 1.2.1.5 | MetaCyc_GI0Z_1811_MONOMER | -
MNXR15629_i: 4-Hydroxyphenylethanol:NAD+ oxidoreductase | H(+) + NADH(2-) + (4-hydroxyphenyl)acetaldehyde <-> 2-(4-hydroxyphenyl)ethanol + NAD(+) | intracellular | 1.1.1.1, 1.1.1.90 | LA2_04575 or MetaCyc_GI0Z_517_MONOMER or MetaCyc_GI0Z_621_MONOMER or MetaCyc_GI0Z_2091_MONOMER | -
MNXR177_i: 3-Methoxy-4-hydroxyphenylglycolaldehyde:NAD+ oxidoreductase | 2 H(+) + NADH(2-) + vanillylmandelate <-> 3-methoxy-4-hydroxyphenylglycolaldehyde + H2O + NAD(+) | intracellular | 1.2.1.3, 1.2.1.5 | MetaCyc_GI0Z_1811_MONOMER | -
MNXR115_i: 3,4-Dihydroxyphenylacetaldehyde:NAD+ oxidoreductase | 2 H(+) + NADH(2-) + (3,4-dihydroxyphenyl)acetate <-> 3,4-dihydroxyphenylacetaldehyde + H2O + NAD(+) | intracellular | 1.2.1.29, 1.2.1.3, 1.2.1.5 | MetaCyc_GI0Z_1811_MONOMER | -
MNXR32524_i: L-tyrosine:2-oxoglutarate aminotransferase | 2-oxoglutarate + L-tyrosine zwitterion <-> 3-(4-hydroxyphenyl)pyruvate + L-glutamate | intracellular | 2.6.1.1, 2.6.1.5, 2.6.1.57, 2.6.1.9 | - | -